One subsystem of Lactobacillus crispatus 2029 (Tjmoutinho/Lactobacillus), a genome-scale metabolic model of Lactobacillus crispatus 2029: 10 reactions and 12 genes.
The model file names no subsystems; reactions are grouped by the subsystem or pathway that their identifiers have in BiGG, VMH, KEGG or MetaCyc, so a group may be only a fragment of its pathway.

- Phosphate + TRHL <-> D-Glucose + beta-D-Glucose 1-phosphate in the cytosol. alpha,alpha-Trehalose:orthophosphate beta-D-glucosyltransferase (EC 2.4.1.64), encoded by 1381118_._3_._peg_._1104 or 1381118_._3_._peg_._1633.
- Phosphate + Maltose <-> D-Glucose + beta-D-Glucose 1-phosphate in the cytosol. Maltose:phosphate 1-beta-D-glucosyltransferase (EC 2.4.1.8), encoded by 1381118_._3_._peg_._1104 or 1381118_._3_._peg_._1633.
- H2O + Trehalose 6-phosphate <-> D-Glucose + D-glucose-6-phosphate in the cytosol. alpha,alpha-Trehalose-6-phosphate phosphoglucohydrolase (EC 3.2.1.122, 3.2.1.93), encoded by 1381118_._3_._peg_._2575.
- H2O + Amylotriose <-> D-Glucose + Maltose in the cytosol. Maltodextrin glucosidase (maltotriose) (EC 2.4.1.8, 3.2.1.20), encoded by 1381118_._3_._peg_._1057 or 1381118_._3_._peg_._1058.
- H2O + Maltose -> 2 D-Glucose in the cytosol. maltose glucohydrolase (EC 3.2.1.20), encoded by (1381118_._3_._peg_._1057 or 1381118_._3_._peg_._1058) or (1381118_._3_._peg_._2385 or 1381118_._3_._peg_._2386).
- beta-D-Glucose 1-phosphate <-> beta-D-Glucose 6-phosphate in the cytosol. beta-D-Glucose 1-phosphate 1,6-phosphomutase (EC 5.4.2.6), encoded by 1381118_._3_._peg_._1635 or 1381118_._3_._peg_._1635.
- H2O + CELB -> 2 beta-D-Glucose in the cytosol. cellobiose glucohydrolase (EC 3.2.1.21), encoded by 1381118_._3_._peg_._1178.
- H+ + Glucose-1-phosphate + 1,3-Bisphospho-D-glycerate <-> 3-Phosphoglycerate + alpha-D-glucose-1,6-biphosphate in the cytosol. 3-phospho-D-glyceroyl-phosphate:alpha-D-glucose-1-phosphate 6-phosphotransferase (EC 2.7.1.106), encoded by 1381118_._3_._peg_._2451.
- H2O + maltose-6-phosphate -> D-Glucose + D-glucose-6-phosphate in the cytosol. Maltose-6'-phosphate 6-phosphoglucohydrolase (EC 3.2.1.122), encoded by 1381118_._3_._peg_._1604 or 1381118_._3_._peg_._1887.
- H2O + CELB -> 2 D-Glucose in the cytosol. cellobiose glucohydrolase (EC 3.2.1.21, 3.2.1.74), encoded by 1381118_._3_._peg_._1178.

Subsystem: Starch and sucrose metabolism